One subsystem of filtered-Reactions.tbl (DriesClose/Validation-PaRMMoSaHN), a genome-scale metabolic model of an organism or community that the file does not name: 5 reactions and 6 genes.

1. L-Glutamine amidohydrolase, EC 3.5.1.38, 3.5.1.2
   H2O + L-Glutamine => NH3 + L-Glutamate  (cytosol)
   Genes: EGBHEG_11540 and EGBHEG_20295
   KEGG R00256; MetaNetX MNXR100030

2. D-Glutamine amidohydrolase, EC 3.5.1.38, 3.5.1.2
   H2O + D-Glutamine => NH3 + D-Glutamate  (cytosol)
   Genes: EGBHEG_11540 and EGBHEG_20295
   KEGG R01579; MetaNetX MNXR107063

3. L-Aspartate:tRNA(Asp) ligase (AMP-forming), EC 6.1.1.23
   ATP + L-Aspartate + tRNA(Asp) <=> PPi + H+ + AMP + L-Aspartyl-tRNA(Asp)  (cytosol)
   Genes: EGBHEG_01870 or EGBHEG_21625
   KEGG R05577; MetaNetX MNXR96101

4. L-Aspartate:tRNAAsn ligase (AMP-forming), EC 6.1.1.23
   ATP + L-Aspartate + tRNA(Asn) => PPi + H+ + AMP + Asp-tRNA(Asn)  (cytosol)
   Genes: EGBHEG_01870 or EGBHEG_21625
   KEGG R03647; MetaNetX MNXR96102

5. asparaginyl-tRNA synthase (glutamine-hydrolysing), EC 6.3.5.6
   2 H2O + ATP + L-Glutamine + Asp-tRNA(Asn) => Phosphate + 2 H+ + ADP + L-Glutamate + L-Asparagine + tRNA(Asn)  (cytosol)
   Genes: EGBHEG_01880 and EGBHEG_01885

Genes: EGBHEG_11540, EGBHEG_20295, EGBHEG_01870, EGBHEG_21625, EGBHEG_01880, EGBHEG_01885

Subsystem: L-asparagine biosynthesis III (tRNA-dependent)